Pathway: Degradation of flavonoids - Shewanella baltica OS117
KEGG pathway sbs00946
Organism: Shewanella baltica OS117 (Prokaryotes > Bacteria > other Gammaproteobacteria > Shewanella)
Projected from a reference pathway through KEGG orthologs, so not all of it need apply to this organism.
Only part of this genome's gene assignments is listed here.
Class: Metabolism > Biosynthesis of other secondary metabolites

[Reactions]
- Daidzin => Daidzein. Daidzin + H2O <=> Daidzein + beta-D-Glucose (R13051, EC 3.2.1.21). Catalysed by beta-glucosidase: Sbal117_1231; beta-glucosidase: Sbal117_1229.
- Genistin => Genistein. Genistin + H2O <=> Genistein + beta-D-Glucose (R13052, EC 3.2.1.21). Catalysed by beta-glucosidase: Sbal117_1231; beta-glucosidase: Sbal117_1229.
- Isoquercitrin => Quercetin. Isoquercitrin + H2O <=> Quercetin + beta-D-Glucose (R13065, EC 3.2.1.21). Catalysed by beta-glucosidase: Sbal117_1231; beta-glucosidase: Sbal117_1229.
- Naringenin 7-O-beta-D-glucoside => Naringenin. Naringenin 7-O-beta-D-glucoside + H2O <=> Naringenin + beta-D-Glucose (R13081, EC 3.2.1.21). Catalysed by beta-glucosidase: Sbal117_1231; beta-glucosidase: Sbal117_1229.
